Lactobacillus curieae CCTCC M 2011381 (Tjmoutinho/Lactobacillus): Atrazine degradation
Organism: Lentilactobacillus curieae
4 reactions and 3 genes.
The model file names no subsystems; reactions are grouped by the subsystem or pathway that their identifiers have in BiGG, VMH, KEGG or MetaCyc, so a group may be only a fragment of its pathway.

1. rxn04779 (rxn04779_c), EC 3.5.4.-
   H2O + H+ + Cyromazine ⇌ NH3 + N-Cyclopropylammeline  (cytosol)
   Genes: 1138822_._4_._peg_._1854

2. rxn04780 (rxn04780_c), EC 3.5.4.-
   H2O + H+ + N-Cyclopropylammeline ⇌ NH3 + N-Cyclopropylammelide  (cytosol)
   Genes: 1138822_._4_._peg_._1854

3. rxn04781 (rxn04781_c), EC 3.5.4.-
   H2O + H+ + N-Cyclopropylammelide ⇌ Cyanuric acid + Cyclopropylamine  (cytosol)
   Genes: 1138822_._4_._peg_._1854

4. biuret amidohydrolase (rxn03849_c), EC 3.5.1.84
   H2O + Biuret ⇌ NH3 + Allophanate  (cytosol)
   Genes: 1138822_._4_._peg_._1374 or 1138822_._4_._peg_._1868